One subsystem of blankName (saracardoso/Metabolic_Models), a genome-scale metabolic model of Homo sapiens: 8 reactions and 9 genes.

reaction | equation | compartment | EC | gene rule | PMID
Phosphatidylinositol-3,4-Bisphosphate 4-Phosphatase | H2O + phosphatidylinositol-4,5-bisphosphate → 1-phosphatidyl-1D-myo-inositol-5-phosphate + Pi | nucleus | 3.1.3.66 | - | 11756679, 7556092, 7567999, 9295334, 9356448 Closed in the default model.
Phosphatidylinositol-3,4,5-Trisphosphate 3-Phosphatase | 1-phosphatidyl-1D-myo-inositol-5-phosphate + H2O → PI pool + Pi | nucleus | 3.1.3.67 | - | 7556092, 9367831 Closed in the default model.
Phospholipase D | H2O + PI pool → H+ + inositol + phosphatidate-LD-PI pool | cytosol | 3.1.4.4 | PLD2 | 3135804 Closed in the default model.
Phospholipase D | H2O + PI pool → H+ + inositol + phosphatidate-LD-PI pool | endoplasmic reticulum | 3.1.4.4 | PLD1 | 3135804
Phosphatidylinositol-3,4-Bisphosphate 4-Phosphatase | H2O + phosphatidylinositol-4,5-bisphosphate → Pi + 1-phosphatidyl-1D-myo-inositol-5-phosphate | mitochondria | 3.1.3.66 | OXSM | 11756679, 7556092, 7567999, 9295334, 9356448 Closed in the default model.
1-Phosphatidylinositol 4-Kinase | ATP + 1-phosphatidyl-1D-myo-inositol-5-phosphate → ADP + H+ + phosphatidylinositol-4,5-bisphosphate | mitochondria | 2.7.1.67 | PI4KB or PI4KA | 10358929, 11493657, 7961848, 9211928 Closed in the default model.
1-Phosphatidylinositol-4-Phosphate 5-Kinase | ATP + phosphatidylinositol-3,5-bisphosphate → ADP + H+ + phosphatidylinositol-3,4,5-trisphosphate | endoplasmic reticulum | 2.7.1.68 | PIP4K2A or PIP4K2C or PIP4K2B | 10231032, 10358929, 11493657, 9211928 Closed in the default model.
Phosphatidylinositol-3,4,5-Trisphosphate 3-Phosphatase | H2O + phosphatidylinositol-3,4,5-trisphosphate → phosphatidylinositol-3,5-bisphosphate + Pi | endoplasmic reticulum | 3.1.3.67 | TPTE2 | 7556092 Closed in the default model.

Subsystem: Phosphatidylinositol phosphate metabolism